One subsystem of Gut microbiome atlas model msp_0725, a genome-scale metabolic model of Clostridiales bacterium CIM:MAG 491 (metagenomic species pangenome msp_0725): 3 reactions.
The model file names no subsystems; reactions are grouped by the subsystem or pathway that their identifiers have in BiGG, VMH, KEGG or MetaCyc, so a group may be only a fragment of its pathway.

1. L-Glutamate racemase, EC 5.1.1.3
   L-Glutamate <=> D-Glutamate  (cytosol)

2. UDP-N-acetylmuramoyl-L-alanine:D-glutamate ligase(ADP-forming), EC 6.3.2.9
   ATP + D-Glutamate + UDP-N-acetylmuramoyl-L-alanine => ADP + Phosphate + H+ + UDP-N-acetylmuramoyl-L-alanyl-D-glutamate  (cytosol)

3. UDP-N-acetylmuramate:L-alanine ligase (ADP-forming), EC 6.3.2.8
   ATP + L-Alanine + UDP-MurNAc => ADP + Phosphate + H+ + UDP-N-acetylmuramoyl-L-alanine  (cytosol)

Subsystem: D-Glutamine and D-glutamate metabolism